Lactobacillus reuteri strain 107k (Tjmoutinho/Lactobacillus): Fructose and mannose metabolism
Organism: Limosilactobacillus reuteri
7 reactions and 7 genes.
The model file names no subsystems; reactions are grouped by the subsystem or pathway that their identifiers have in BiGG, VMH, KEGG or MetaCyc, so a group may be only a fragment of its pathway.

reaction | equation | compartment | EC | gene rule | PMID
rxn00634_c: D-Glucitol:NAD+ 2-oxidoreductase | NAD + Sorbitol ⇌ NADH + H+ + D-Fructose | cytosol | 1.1.1.124, 1.1.1.138, 1.1.1.14 | 1598_._330_._peg_._2016 | -
rxn00627_c: ATP:D-fructose 1-phosphotransferase | ATP + D-Fructose ⇌ ADP + H+ + D-fructose-1-phosphate | cytosol | 2.7.1.3 | 1598_._330_._peg_._1355 | -
rxn01492_c: ATP:D-fructose-1-phosphate 6-phosphotransferase | ATP + D-fructose-1-phosphate ⇌ ADP + H+ + D-fructose-1,6-bisphosphate | cytosol | 2.7.1.56 | 1598_._330_._peg_._85 | -
rxn01870_c: D-Fructose 1-phosphate D-glyceraldehyde-3-phosphate-lyase | D-fructose-1-phosphate ⇌ Glycerone-phosphate + D-Glyceraldehyde | cytosol | 4.1.2.13 | 1598_._330_._peg_._1405 | -
rxn01621_c: L-Rhamnulose-1-phosphate lactaldehyde-lyase | L-Rhamnulose 1-phosphate ⇌ Glycerone-phosphate + L-Lactaldehyde | cytosol | 4.1.2.19 | 1598_._330_._peg_._115 | -
rxn00780_c: ATP:D-glyceraldehyde 3-phosphotransferase | ATP + D-Glyceraldehyde ⇌ ADP + H+ + Glyceraldehyde3-phosphate | cytosol | 2.7.1.28 | 1598_._330_._peg_._1522 | -
rxn01329_c: D-Mannose 6-phosphate 1,6-phosphomutase | D-mannose-6-phosphate ⇌ D-Mannose1-phosphate | cytosol | 5.4.2.8 | 1598_._330_._peg_._1637 | -

Genes: 1598_._330_._peg_._1522, 1598_._330_._peg_._85, 1598_._330_._peg_._1355, 1598_._330_._peg_._1405, 1598_._330_._peg_._2016, 1598_._330_._peg_._115, 1598_._330_._peg_._1637